Valine, leucine and isoleucine biosynthesis in Geobacter sulfurreducens (strain ATCC 51573 / DSM 12127 / PCA)
Subsystem of Path2Models BMID000000140562, a genome-scale metabolic model of Geobacter sulfurreducens (strain ATCC 51573 / DSM 12127 / PCA). It holds 24 reactions and 20 genes.
The model assigns no subsystems; reactions are grouped by the KEGG pathway of their KEGG reaction, so a group may be only a fragment of its pathway. Arrows are two-way because the pipeline did not curate directions.

- H2O + citraconate(2-) <-> D-erythro-3-methylmalate(2-) in the intracellular. R03898 (EC 4.2.1.35), encoded by GSU1902 or GSU1903.
- NADH(2-) + CO(2) + 2-oxobutanoate <-> D-erythro-3-methylmalate(2-) + NAD(+) in the intracellular. (2R,3S)-3-methylmalate:NAD+ oxidoreductase (EC 1.1.1.85, 1.1.1.n5), encoded by GSU2879.
- H(+) + NADH(2-) + (2S)-2-isopropyl-3-oxosuccinate(2-) <-> NAD(+) + (2R,3S)-3-isopropylmalate(2-) in the intracellular. 3-Isopropylmalate:NAD+ oxidoreductase (EC 1.1.1.85), encoded by GSU2879 or MetaCyc_GH27_2920_MONOMER.
- (2R,3S)-3-isopropylmalate(2-) <-> 2-isopropylmaleate(2-) + H2O in the intracellular. 3-Isopropylmalate hydro-lyase (EC 4.2.1.33), encoded by GSU1902 or GSU1903 or MetaCyc_GH27_1932_MONOMER or MetaCyc_GH27_1933_MONOMER.
- (2S)-2-isopropylmalate(2-) <-> 2-isopropylmaleate(2-) + H2O in the intracellular. 2-Isopropylmalate hydro-lyase (EC 4.2.1.33), encoded by GSU1902 or GSU1903 or MetaCyc_GH27_1932_MONOMER or MetaCyc_GH27_1933_MONOMER.
- H(+) + NADH(2-) + NH4(+) + 4-methyl-2-oxopentanoate <-> L-leucine zwitterion + H2O + NAD(+) in the intracellular. L-leucine:NAD+ oxidoreductase (deaminating) (EC 1.4.1.9), encoded by GSU0656.
- 4-methyl-2-oxopentanoate + L-glutamate <-> L-leucine zwitterion + 2-oxoglutarate in the intracellular. L-Leucine:2-oxoglutarate aminotransferase (EC 2.6.1.42, 2.6.1.6, 2.6.1.67), encoded by GSU0656 or MetaCyc_GH27_664_MONOMER.
- 3-methyl-2-oxobutanoate + L-glutamate <-> L-valine zwitterion + 2-oxoglutarate in the intracellular. L-Valine:2-oxoglutarate aminotransferase (EC 2.6.1.42, 2.6.1.6), encoded by GSU0656 or MetaCyc_GH27_664_MONOMER.
- 2-oxoglutarate + L-isoleucine zwitterion <-> (S)-3-methyl-2-oxovalerate + L-glutamate in the intracellular. L-Isoleucine:2-oxoglutarate aminotransferase (EC 2.6.1.42, 2.6.1.67), encoded by GSU0656 or MetaCyc_GH27_664_MONOMER.
- H2O + (S)-3-methyl-2-oxovalerate <-> (2R,3R)-2,3-dihydroxy-3-methylpentanoate in the intracellular. (R)-2,3-Dihydroxy-3-methylpentanoate hydro-lyase (EC 4.2.1.9), encoded by GSU1912 or MetaCyc_GH27_1942_MONOMER.
- H(+) + (R)-3-hydroxy-3-methyl-2-oxopentanoate + NADPH <-> (2R,3R)-2,3-dihydroxy-3-methylpentanoate + NADP(+) in the intracellular. (R)-2,3-Dihydroxy-3-methylpentanoate:NADP+ oxidoreductase (isomerizing) (EC 1.1.1.86), encoded by GSU1909.
- H(+) + 3-hydroxy-3-methyl-2-oxobutanoate + NADPH <-> NADP(+) + 2,3-dihydroxy-3-methylbutanoate in the intracellular. (R)-2,3-Dihydroxy-3-methylbutanoate:NADP+ oxidoreductase (isomerizing) (EC 1.1.1.86), encoded by GSU1909.
- 2,3-dihydroxy-3-methylbutanoate <-> H2O + 3-methyl-2-oxobutanoate in the intracellular. 2,3-Dihydroxy-3-methylbutanoate hydro-lyase (EC 4.2.1.9), encoded by GSU1912 or MetaCyc_GH27_1942_MONOMER.
- H2O + acetyl-CoA(4-) + 3-methyl-2-oxobutanoate <-> H(+) + CoA + (2S)-2-isopropylmalate(2-) in the intracellular. acetyl-CoA:3-methyl-2-oxobutanoate C-acetyltransferase (thioester-hydrolysing, carboxymethyl-forming) (EC 2.3.3.13, 4.1.3.12), encoded by GSU1798 or GSU1906 or MetaCyc_GH27_1936_MONOMER.
- 3-methyl-2-oxobutanoate + L-alanine zwitterion <-> L-valine zwitterion + pyruvate in the intracellular. L-Valine:pyruvate aminotransferase (EC 2.6.1.66), encoded by GSU0656.
- H(+) + 2-oxobutanoate + pyruvate <-> (S)-2-hydroxy-2-ethyl-3-oxobutanoate + CO(2) in the intracellular. pyruvate:2-oxobutanoate acetaldehydetransferase (decarboxylating) (EC 2.2.1.6, 4.1.3.18), encoded by GSU1910 or GSU1911 or MetaCyc_GH27_1940_MONOMER or MetaCyc_GH27_1941_MONOMER.
- (S)-2-hydroxy-2-ethyl-3-oxobutanoate <-> (R)-3-hydroxy-3-methyl-2-oxopentanoate in the intracellular. (S)-2-Aceto-2-hydroxybutanoate:NADP+ oxidoreductase (isomerizing) (EC 1.1.1.86, 5.4.99.3), encoded by GSU1909.
- H(+) + 2 pyruvate <-> CO(2) + 2-acetyllactate in the intracellular. pyruvate:pyruvate acetaldehydetransferase (decarboxylating) (EC 2.2.1.6, 4.1.3.18), encoded by GSU1910 or GSU1911 or MetaCyc_GH27_1940_MONOMER or MetaCyc_GH27_1941_MONOMER.
- 3-hydroxy-3-methyl-2-oxobutanoate <-> 2-acetyllactate in the intracellular. 2-Acetolactate methylmutase (EC 1.1.1.86, 5.4.99.3), encoded by GSU1909.
- H(+) + (2S)-2-isopropyl-3-oxosuccinate(2-) <-> CO(2) + 4-methyl-2-oxopentanoate in the intracellular. R01652 (EC 1.1.1.85), encoded by GSU2879.
- H(+) + NADH(2-) + NH4(+) + 3-methyl-2-oxobutanoate <-> L-valine zwitterion + H2O + NAD(+) in the intracellular. L-Valine:NAD+ oxidoreductase(deaminating) (EC 1.4.1.23, 1.4.1.9), encoded by GSU0656.
- H2O + L-isoleucine zwitterion + NAD(+) <-> H(+) + NADH(2-) + NH4(+) + (S)-3-methyl-2-oxovalerate in the intracellular. L-Isoleucine:NAD+ oxidoreductase(deaminating) (EC 1.4.1.9), encoded by GSU0656.
- NH4(+) + 2-oxobutanoate <-> L-threonine zwitterion in the intracellular. L-threonine ammonia-lyase (2-oxobutanoate-forming) (EC 4.3.1.19), encoded by GSU0486 or MetaCyc_GH27_491_MONOMER.
- H2O + citraconate(2-) <-> D-citramalate(2-) in the intracellular. (R)-2-Methylmalate hydro-lyase (EC 4.2.1.35), encoded by GSU1902 or GSU1903.